iGC535_Benzene (cristalzucsd/Nitrosomonaseuropaea): Purine and Pyrimidine Biosynthesis
Organism: an organism or community that the file does not name
23 reactions and 25 genes.
The model file names no subsystems; reactions are grouped by the subsystem or pathway that their identifiers have in BiGG, VMH, KEGG or MetaCyc, so a group may be only a fragment of its pathway.

- L-Aspartate + GTP + IMP -> N6-(1,2-Dicarboxyethyl)-AMP + GDP + 2 H+ + Phosphate in the cytosol. Adenylosuccinate synthase (EC 6.3.4.4), encoded by ALW85_RS06670.
- N6-(1,2-Dicarboxyethyl)-AMP -> AMP + Fumarate in the cytosol. Adenylsuccinate lyase (EC 4.3.2.2), encoded by ALW85_RS10150.
- L-Aspartate + Carbamoyl phosphate -> N-Carbamoyl-L-aspartate + H+ + Phosphate in the cytosol. Aspartate carbamoyltransferase (EC 2.1.3.2), encoded by ALW85_RS08685.
- (S)-Dihydroorotate + H2O <-> N-Carbamoyl-L-aspartate + H+ in the cytosol. Dihydroorotase (EC 3.5.2.3), encoded by ALW85_RS03805 and ALW85_RS08680.
- ATP + L-Glutamine + H2O + UTP -> ADP + CTP + L-Glutamate + 2 H+ + Phosphate in the cytosol. CTP synthase (glutamine) (EC 6.3.4.2), encoded by ALW85_RS05440.
- (S)-Dihydroorotate + Menaquinone 8 -> Menaquinol 8 + Orotate in the cytosol. Dihydroorotic acid (menaquinone-8), encoded by (ALW85_RS03570 and ALW85_RS03575) or (ALW85_RS05280 and ALW85_RS05295 and ALW85_RS05300).
- Orotidine 5'-phosphate + Diphosphate <-> Orotate + 5-Phospho-alpha-D-ribose 1-diphosphate in the cytosol. Orotate phosphoribosyltransferase (EC 2.4.2.10), encoded by ALW85_RS09025.
- L-Glutamine + H2O + 5-Phospho-alpha-D-ribose 1-diphosphate -> L-Glutamate + Diphosphate + 5-Phospho-beta-D-ribosylamine in the cytosol. Glutamine phosphoribosyldiphosphate amidotransferase (EC 2.4.2.14), encoded by ALW85_RS03650.
- ATP + Glycine + 5-Phospho-beta-D-ribosylamine -> ADP + N1-(5-Phospho-D-ribosyl)glycinamide + H+ + Phosphate in the cytosol. Phosphoribosylglycinamide synthase (EC 6.3.4.13), encoded by ALW85_RS04585.
- 10-Formyltetrahydrofolate + N1-(5-Phospho-D-ribosyl)glycinamide <-> N2-Formyl-N1-(5-phospho-D-ribosyl)glycinamide + H+ + 5,6,7,8-Tetrahydrofolate in the cytosol. Phosphoribosylglycinamide formyltransferase (EC 2.1.2.2), encoded by ALW85_RS00485.
- ATP + N2-Formyl-N1-(5-phospho-D-ribosyl)glycinamide + L-Glutamine + H2O -> ADP + 2-(Formamido)-N1-(5-phospho-D-ribosyl)acetamidine + L-Glutamate + H+ + Phosphate in the cytosol. Phosphoribosylformylglycinamidine synthase (EC 6.3.5.3), encoded by ALW85_RS00110.
- ATP + 2-(Formamido)-N1-(5-phospho-D-ribosyl)acetamidine -> ADP + 5-amino-1-(5-phospho-D-ribosyl)imidazole + 2 H+ + Phosphate in the cytosol. Phosphoribosylaminoimidazole synthase (EC 6.3.3.1), encoded by ALW85_RS00490.
- 10-Formyltetrahydrofolate + 5-Amino-1-(5-Phospho-D-ribosyl)imidazole-4-carboxamide <-> 5-Formamido-1-(5-phospho-D-ribosyl)imidazole-4-carboxamide + 5,6,7,8-Tetrahydrofolate in the cytosol. Phosphoribosylaminoimidazolecarboxamide formyltransferase (EC 2.1.2.3), encoded by ALW85_RS04580.
- H2O + IMP <-> 5-Formamido-1-(5-phospho-D-ribosyl)imidazole-4-carboxamide in the cytosol. IMP cyclohydrolase (EC 2.1.2.3, 3.5.4.10), encoded by ALW85_RS04580.
- H2O + IMP + Nicotinamide adenine dinucleotide -> H+ + Nicotinamide adenine dinucleotide - reduced + Xanthosine 5'-phosphate in the cytosol. IMP dehydrogenase (EC 1.1.1.205), encoded by ALW85_RS00525.
- ATP + L-Glutamine + H2O + Xanthosine 5'-phosphate -> AMP + L-Glutamate + GMP + 2 H+ + Diphosphate in the cytosol. GMP synthase (EC 6.3.5.2), encoded by ALW85_RS00520.
- DATP + GMP <-> DADP + GDP in the cytosol. Guanylate kinase  GMPdATP (EC 2.7.4.8), encoded by ALW85_RS11780.
- ATP + Ammonium + Xanthosine 5'-phosphate -> AMP + GMP + 2 H+ + Diphosphate in the cytosol. GMP synthase (EC 6.3.5.2), encoded by ALW85_RS00520.
- H+ + Orotidine 5'-phosphate -> CO2 + UMP in the cytosol. Orotidine-5'-phosphate decarboxylase (EC 4.1.1.23), encoded by ALW85_RS10190.
- 5-amino-1-(5-phospho-D-ribosyl)imidazole-4-carboxylate + L-Aspartate + ATP <-> (S)-2-[5-Amino-1-(5-phospho-D-ribosyl)imidazole-4-carboxamido]succinate + ADP + H+ + Phosphate in the cytosol. Phosphoribosylaminoimidazolesuccinocarboxamide synthase (EC 6.3.2.6), encoded by ALW85_RS04530.
- (S)-2-[5-Amino-1-(5-phospho-D-ribosyl)imidazole-4-carboxamido]succinate -> 5-Amino-1-(5-Phospho-D-ribosyl)imidazole-4-carboxamide + Fumarate in the cytosol. Adenylosuccinate lyase (EC 4.3.2.2), encoded by ALW85_RS10150.
- 5-amino-1-(5-phospho-D-ribosyl)imidazole-4-carboxylate <-> 5-phosphoribosyl-5-carboxyaminoimidazole in the cytosol. Phosphoribosylaminoimidazole carboxylase (mutase rxn) (EC 5.4.99.18), encoded by ALW85_RS04540.
- (S)-Dihydroorotate + Ubiquinone-8 -> Orotate + Ubiquinol-8 in the cytosol. Dihydoorotic acid dehydrogenase (quinone8), encoded by ALW85_RS11605.